One subsystem of 556499.3 (emmamglass/ProbioticsAndWomensHealth), a genome-scale metabolic model of Propionibacterium acidifaciens: 7 reactions and 8 genes.
The model file names no subsystems; reactions are grouped by the subsystem or pathway that their identifiers have in BiGG, VMH, KEGG or MetaCyc, so a group may be only a fragment of its pathway.
Gene identifiers with a prefix, such as pacd:EGX94_08385, appear to be sequence matches in KEGG and can belong to other species.

1. 6-Methylthiopurine 5'-Monophosphate Ribonucleotide:Diphosphate Phospho-D-Ribosyltransferase, EC 2.4.2.8
   6-Methylmercaptopurine + PRPP ⇌ 6-Methylthioinosine-5'-monophosphate + PPi + H+  (cytosol)
   Genes: pacd:EGX94_08385

2. 6-Thioinosine 5'-Monophosphate:Diphosphate Phospho-D-Ribosyltransferase, EC 2.4.2.8
   Mercaptopurine + PRPP ⇌ 6-Thioinosine 5'-monophosphate + PPi + H+  (cytosol)
   Genes: pacd:EGX94_08385

3. 6-thioinosine 5'-monophosphate:NAD+ oxidoreductase, EC 1.1.1.205
   H2O + NAD + 6-Thioinosine 5'-monophosphate ⇌ 6-Thioxanthine 5'-monophosphate + NADH + H+  (cytosol)
   Genes: pacd:EGX94_02445 or pacd:EGX94_02430 or pacd:EGX94_02830

4. 6-Thioxanthine 5'-Monophosphate:L-Glutamine Amido-Ligase (Amp-Forming), EC 6.3.5.2
   L-Glutamine + H2O + ATP + 6-Thioxanthine 5'-monophosphate ⇌ 6-Thioguanosine monophosphate + PPi + AMP + L-Glutamate + 3 H+  (cytosol)
   Genes: pacd:EGX94_02415 or pacd:EGX94_06215

5. 6-Thioguanosine Monophosphate:Diphosphate Phospho-D-Ribosyltransferase, EC 2.4.2.8
   Thioguanine + PRPP ⇌ 6-Thioguanosine monophosphate + PPi + H+  (cytosol)
   Genes: pacd:EGX94_08385

6. SN38 glucuronide glucuronosohydrolase, EC 3.2.1.31
   SN-38G + H2O ⇌ SN-38 + beta-D-Glucuronic acid  (cytosol)
   Genes: pacd:EGX94_03895

7. 5-fluorouridine:phosphate alpha-D-ribosyltransferase, EC 2.4.2.3
   5-FU + Ribose 1-phosphate → 5-Fluorouridine + Phosphate  (cytosol)
   Genes: rfa:A3L23_00793

Subsystem: Drug metabolism - other enzymes